Pentose phosphate pathway in Homo sapiens
Subsystem of model_modified (SysBioChalmers/EnzymeConstrained_humanModels), a genome-scale metabolic model of Homo sapiens. It holds 31 reactions and 31 genes.

- ribose-5-phosphate ⇌ ribulose-5-phosphate in the endoplasmic reticulum. HMR_4351 (EC 5.3.1.6), encoded by RPIA. PMID 14690456, 14988808, 15234337, 2843500.
- ribose-1-phosphate ⇌ ribose-5-phosphate in the cytosol. HMR_4354 (EC 5.4.2.2, 5.4.2.7), encoded by PGM1 or PGM2. PMID 14953458, 3023765, 5769188, 8050998.
- ATP + ribose-5-phosphate → AMP + H+ + PRPP in the cytosol. HMR_4052 (EC 2.7.6.1), encoded by PRPS2 or PRPS1 or PRPS1L1. PMID 11101685, 7572345.
- ADP + H+ + ribose-5-phosphate ⇌ ATP + ribose in the cytosol. HMR_4350 (EC 2.7.1.15), encoded by BABAM2 or RBKS. PMID 13295274, 17618002.
- H+ + NADH + ribose ⇌ NAD+ + ribitol in the cytosol. HMR_4841 (EC 1.2.1.5), encoded by ALDH3B1 or ALDH3A1 or ALDH3B2 or ALDH1A3. PMID 15234337.
- ribose-5-phosphate ⇌ ribulose-5-phosphate in the cytosol. HMR_4352 (EC 5.3.1.6), encoded by RPIA. PMID 14690456, 14988808, 15234337, 2843500.
- D-xylulose-5-phosphate ⇌ ribulose-5-phosphate in the cytosol. HMR_4477 (EC 5.1.3.1), encoded by RPE or RPEL1. PMID 15234337, 234468, 2843500.
- 2 ribulose-5-phosphate ⇌ 2 D-xylulose-5-phosphate in the cytosol. Ribulose 5-Phosphate 3-Epimerase (EC 5.1.3.1), encoded by RPE. PMID 4382012, 13575411.
- D-xylulose-5-phosphate + erythrose-4-phosphate ⇌ fructose-6-phosphate + GAP in the cytosol. HMR_4404 (EC 2.2.1.1), encoded by TKTL1 or TKTL2 or TKT. PMID 234468, 2495942, 2843500, 3089282, 5141430, 7115375, 7154948, 9924800.
- GAP + sedoheptulose-7-phosphate ⇌ erythrose-4-phosphate + fructose-6-phosphate in the cytosol. HMR_4565 (EC 2.2.1.2), encoded by TALDO1. PMID 8549825.
- 2-deoxy-D-ribose-5-phosphate ⇌ acetaldehyde + GAP in the cytosol. HMR_4398 (EC 4.1.2.4), encoded by DERA. PMID 4989681, 9226884.
- D-xylulose-5-phosphate + ribose-5-phosphate ⇌ GAP + sedoheptulose-7-phosphate in the cytosol. HMR_4501 (EC 2.2.1.1), encoded by TKTL1 or TKTL2 or TKT. PMID 13385248, 2495942.
- ADP + H+ + sedoheptulose-1,7-bisphosphate ⇌ ATP + sedoheptulose-7-phosphate in the cytosol. HMR_4567 (EC 2.7.1.11), encoded by PFKP or PFKL or PFKM. PMID 4084320, 4272358.
- H+ + sedoheptulose-1,7-bisphosphate + UDP ⇌ sedoheptulose-7-phosphate + UTP in the cytosol. HMR_4568 (EC 2.7.1.11), encoded by PFKP or PFKL or PFKM. PMID 11945275.
- ATP + sedoheptulose ⇌ ADP + H+ + sedoheptulose-7-phosphate in the cytosol. HMR_9799 (EC 2.7.1.14), encoded by SHPK.
- ATP + sedoheptulose ⇌ ADP + H+ + sedoheptulose-1-phosphate in the cytosol. HMR_9800 (EC 2.7.1.3), encoded by KHK.
- 2-deoxy-D-ribose-1-phosphate ⇌ 2-deoxy-D-ribose-5-phosphate in the cytosol. HMR_4710 (EC 5.4.2.7), encoded by PGM2 or ST20. PMID 3023765.
- ATP + deoxyribose → 2-deoxy-D-ribose-5-phosphate + ADP + H+ in the cytosol. HMR_8074 (EC 2.7.1.15), encoded by BABAM2 or RBKS.
- NAD+ + D-Arabitol ⇌ H+ + L-xylulose + NADH in the cytosol. L-Arabinitol 4-Dehydrogenase (EC 3.1.1.4), no gene assigned. PMID 16435225.
- H2O + Glycyl-Phenylalanine ⇌ glycine + phenylalanine in the cytosol. Hydrolysis of Glycylphenylalanine (EC 3.4.11.2, 3.4.13), no gene assigned.
- glucose-6-phosphate + NADP+ → glucono-1,5-lactone-6-phosphate + H+ + NADPH in the endoplasmic reticulum. HMR_4304 (EC 1.1.1.49), encoded by G6PD. PMID 15774558, 16756494, 2753047, 4169027.
- glucono-1,5-lactone-6-phosphate + H2O → 6-phospho-D-gluconate + H+ in the endoplasmic reticulum. HMR_4623 (EC 3.1.1.31), encoded by H6PD or PGLS. PMID 3858849, 3932573, 6852020, 971315.
- 6-phospho-D-gluconate + NADP+ → CO2 + NADPH + ribulose-5-phosphate in the endoplasmic reticulum. HMR_4473 (EC 1.1.1.44), encoded by PGD. PMID 12398160, 1504088, 15558954, 16756494, 2753047, 3943305, 6212636, 7194116, 7225115, 7623792.
- glucono-1,5-lactone-6-phosphate + H+ + NADH ⇌ glucose-6-phosphate + NAD+ in the endoplasmic reticulum. HMR_8653 (EC 3.1.1.31), encoded by H6PD or PGLS.
- glucono-1,5-lactone-6-phosphate + H+ + NADPH ⇌ glucose-6-phosphate + NADP+ in the cytosol. HMR_4306 (EC 1.1.1.49), encoded by G6PD. PMID 15774558, 16756494, 2753047, 4169027.
- 3 glucose-6-phosphate + 3 NADP+ → 3 glucono-1,5-lactone-6-phosphate + 3 H+ + 3 NADPH in the cytosol. Glucose 6-Phosphate Dehydrogenase, encoded by G6PD. PMID 4382012, 13575411.
- glucono-1,5-lactone-6-phosphate + H2O → 6-phospho-D-gluconate + H+ in the cytosol. HMR_4625 (EC 3.1.1.31), encoded by H6PD or PGLS. PMID 3858849, 3932573, 6852020, 971315.
- 6-phospho-D-gluconate + NADP+ → CO2 + NADPH + ribulose-5-phosphate in the cytosol. HMR_4474 (EC 1.1.1.44), encoded by PGD. PMID 12398160, 1504088, 15558954, 16756494, 2753047, 3943305, 6212636, 7194116, 7225115, 7623792.
- 6-phospho-D-gluconate + ADP + H+ ⇌ ATP + D-gluconic acid in the cytosol. HMR_4476 (EC 2.3.1.57), encoded by SAT1 or SAT2. PMID 10978316.
- 3 6-phospho-D-gluconate + 3 NADP+ → 3 CO2 + 3 NADPH + 3 ribulose-5-phosphate in the cytosol. Phosphogluconate Dehydrogenase (EC 1.1.1.44), encoded by PGD. PMID 4382012, 13575411.
- 3 glucono-1,5-lactone-6-phosphate + 3 H2O → 3 6-phospho-D-gluconate + 3 H+ in the cytosol. 6-Phosphogluconolactonase (EC 3.1.1.31), encoded by PGLS. PMID 4382012, 13575411.

Genes: PRPS2, PRPS1, PRPS1L1, G6PD, BABAM2, RBKS, RPIA, PGM1, PGM2, DERA, TKTL1, TKTL2, TKT, PGD, SAT1, SAT2, RPE, RPEL1, TALDO1, PFKP, PFKL, PFKM, SHPK, KHK, H6PD, PGLS, ST20, ALDH3B1, ALDH3A1, ALDH3B2, ALDH1A3